Plant polysaccharide degradation in Escherichia coli 179550
Subsystem of AGORA2 Escherichia coli 179550, a genome-scale metabolic model of Escherichia coli 179550, version 2.01. It holds 6 reactions and 5 genes.

1. UDP-apiose:apigenin 7-O-beta-D-glucoside 2-O-beta-D-apiofuranosyltransferase (ABGAFT)
   Apigenin 7-O-beta-D-glucoside + UDP-apiose <=> Apigenin 7-O-[beta-D-apiosyl-(1->2)-beta-D-glucoside] + H+ + UDP  (cytosol)
   Genes: EC179550_RS04370

2. ATP:L-arabinose 1-phosphotransferase (ARABPT)
   L-arabinose + ATP <=> ADP + beta-L-Arabinose 1-phosphate  (cytosol)
   Genes: EC179550_RS23475 or WP_001388732.1

3. a-galactosidase (melibiose) (GALS3), EC 3.2.1.22
   H2O + Melibiose => D-Galactose + D-glucose  (cytosol)
   Genes: EC179550_RS24560
   MetaNetX MNXR93706

4. a-galactosidase (stachyose) (STYSGH), EC 3.2.1.22
   H2O + Stachyose <=> D-Galactose + Raffinose  (cytosol)
   Genes: EC179550_RS24560
   MetaNetX MNXR35877

5. Raffinose galactohydrolase (RAFGH), EC 3.2.1.22
   H2O + Raffinose => D-Galactose + Sucrose  (cytosol)
   Genes: EC179550_RS24560
   MetaNetX MNXR32322

6. sucrose hydrolyzing enzyme (SUCR), EC 3.2.1.26
   H2O + Sucrose => D-Fructose + D-glucose  (cytosol)
   Genes: EC179550_RS05950
   MetaNetX MNXR93687